Metabolic pathways - Legionella oakridgensis (part 1 of 6)
KEGG pathway lok01100
Organism: Legionella oakridgensis (Prokaryotes > Bacteria > other Gammaproteobacteria > Legionella)
Projected from a reference pathway through KEGG orthologs, so not all of it need apply to this organism.
Class: Pathway map

Fatty acid biosynthesis, elongation (module M00083, complete in this genome)
Step 1: Acetyl-[acyl-carrier protein] + Malonyl-[acyl-carrier protein] <=> Acetoacetyl-[acp]. Acetyl-[acyl-carrier protein] + Malonyl-[acyl-carrier protein] <=> Acetoacetyl-[acp] + CO2 + Acyl-carrier protein (R04355, EC 2.3.1.179, 2.3.1.41). Catalysed by 3-oxoacyl-[acyl-carrier-protein] synthase I: Loa_00426; 3-oxoacyl-[acyl-carrier-protein] synthase II: Loa_00127, Loa_00425, Loa_00747, Loa_01128.
Step 2: Acetoacetyl-[acp] <=> (3R)-3-Hydroxybutanoyl-[acyl-carrier protein]. (3R)-3-Hydroxybutanoyl-[acyl-carrier protein] + NADP+ <=> Acetoacetyl-[acp] + NADPH + H+ (R04533, EC 1.1.1.100). Catalysed by 3-oxoacyl-[acyl-carrier protein] reductase: Loa_01126.
Step 3: (3R)-3-Hydroxybutanoyl-[acyl-carrier protein] <=> But-2-enoyl-[acyl-carrier protein]. (3R)-3-Hydroxybutanoyl-[acyl-carrier protein] <=> But-2-enoyl-[acyl-carrier protein] + H2O (R04428, EC 4.2.1.59). Catalysed by 3-hydroxyacyl-[acyl-carrier-protein] dehydratase: fabZ (Loa_02338).
Step 4: But-2-enoyl-[acyl-carrier protein] <=> Butyryl-[acp]. Butyryl-[acp] + NAD+ <=> But-2-enoyl-[acyl-carrier protein] + NADH + H+ (R04429, EC 1.3.1.9). Catalysed by enoyl-[acyl-carrier protein] reductase I: Loa_00886. Alternatively: Butyryl-[acp] + NADP+ <=> But-2-enoyl-[acyl-carrier protein] + NADPH + H+ (R04430, EC 1.3.1.10, 1.3.1.104). Catalysed by enoyl-[acyl-carrier protein] reductase I: Loa_00886; enoyl-[acyl-carrier protein] reductase III: Loa_00420.
Step 5: Butyryl-[acp] + Malonyl-[acyl-carrier protein] <=> 3-Oxohexanoyl-[acp]. Butyryl-[acp] + Malonyl-[acyl-carrier protein] <=> 3-Oxohexanoyl-[acp] + CO2 + Acyl-carrier protein (R04952, EC 2.3.1.179, 2.3.1.41). Catalysed by 3-oxoacyl-[acyl-carrier-protein] synthase I: Loa_00426; 3-oxoacyl-[acyl-carrier-protein] synthase II: Loa_00127, Loa_00425, Loa_00747, Loa_01128.
Step 6: 3-Oxohexanoyl-[acp] <=> (3R)-3-Hydroxyhexanoyl-[acyl-carrier protein]. (3R)-3-Hydroxyhexanoyl-[acyl-carrier protein] + NADP+ <=> 3-Oxohexanoyl-[acp] + NADPH + H+ (R04953, EC 1.1.1.100). Catalysed by 3-oxoacyl-[acyl-carrier protein] reductase: Loa_01126.
Step 7: (3R)-3-Hydroxyhexanoyl-[acyl-carrier protein] <=> trans-Hex-2-enoyl-[acp]. (3R)-3-Hydroxyhexanoyl-[acyl-carrier protein] <=> trans-Hex-2-enoyl-[acp] + H2O (R04954, EC 4.2.1.59). Catalysed by 3-hydroxyacyl-[acyl-carrier-protein] dehydratase: fabZ.
Step 8: trans-Hex-2-enoyl-[acp] <=> Hexanoyl-[acp]. Hexanoyl-[acp] + NAD+ <=> trans-Hex-2-enoyl-[acp] + NADH + H+ (R04955, EC 1.3.1.9). Catalysed by enoyl-[acyl-carrier protein] reductase I: Loa_00886. Alternatively: Hexanoyl-[acp] + NADP+ <=> trans-Hex-2-enoyl-[acp] + NADPH + H+ (R04956, EC 1.3.1.10, 1.3.1.104). Catalysed by enoyl-[acyl-carrier protein] reductase I: Loa_00886; enoyl-[acyl-carrier protein] reductase III: Loa_00420.
Step 9: Hexanoyl-[acp] + Malonyl-[acyl-carrier protein] <=> 3-Oxooctanoyl-[acp]. Hexanoyl-[acp] + Malonyl-[acyl-carrier protein] <=> 3-Oxooctanoyl-[acp] + CO2 + Acyl-carrier protein (R04957, EC 2.3.1.179, 2.3.1.41). Catalysed by 3-oxoacyl-[acyl-carrier-protein] synthase I: Loa_00426; 3-oxoacyl-[acyl-carrier-protein] synthase II: Loa_00127, Loa_00425, Loa_00747, Loa_01128.
Step 10: 3-Oxooctanoyl-[acp] <=> (3R)-3-Hydroxyoctanoyl-[acyl-carrier protein]. (3R)-3-Hydroxyoctanoyl-[acyl-carrier protein] + NADP+ <=> 3-Oxooctanoyl-[acp] + NADPH + H+ (R04536, EC 1.1.1.100). Catalysed by 3-oxoacyl-[acyl-carrier protein] reductase: Loa_01126.
Step 11: (3R)-3-Hydroxyoctanoyl-[acyl-carrier protein] <=> trans-Oct-2-enoyl-[acp]. (3R)-3-Hydroxyoctanoyl-[acyl-carrier protein] <=> trans-Oct-2-enoyl-[acp] + H2O (R04537, EC 4.2.1.59). Catalysed by 3-hydroxyacyl-[acyl-carrier-protein] dehydratase: fabZ.
Step 12: trans-Oct-2-enoyl-[acp] <=> Octanoyl-[acp]. Octanoyl-[acp] + NAD+ <=> trans-Oct-2-enoyl-[acp] + NADH + H+ (R04958, EC 1.3.1.9). Catalysed by enoyl-[acyl-carrier protein] reductase I: Loa_00886. Alternatively: Octanoyl-[acp] + NADP+ <=> trans-Oct-2-enoyl-[acp] + NADPH + H+ (R04959, EC 1.3.1.10, 1.3.1.104). Catalysed by enoyl-[acyl-carrier protein] reductase I: Loa_00886; enoyl-[acyl-carrier protein] reductase III: Loa_00420.
Step 13: Octanoyl-[acp] + Malonyl-[acyl-carrier protein] <=> 3-Oxodecanoyl-[acp]. Octanoyl-[acp] + Malonyl-[acyl-carrier protein] <=> 3-Oxodecanoyl-[acp] + CO2 + Acyl-carrier protein (R04960, EC 2.3.1.179, 2.3.1.41). Catalysed by 3-oxoacyl-[acyl-carrier-protein] synthase I: Loa_00426; 3-oxoacyl-[acyl-carrier-protein] synthase II: Loa_00127, Loa_00425, Loa_00747, Loa_01128.
Step 14: 3-Oxodecanoyl-[acp] <=> (3R)-3-Hydroxydecanoyl-[acyl-carrier protein]. (3R)-3-Hydroxydecanoyl-[acyl-carrier protein] + NADP+ <=> 3-Oxodecanoyl-[acp] + NADPH (R04534, EC 1.1.1.100). Catalysed by 3-oxoacyl-[acyl-carrier protein] reductase: Loa_01126.
Step 15: (3R)-3-Hydroxydecanoyl-[acyl-carrier protein] <=> trans-Dec-2-enoyl-[acp]. (3R)-3-Hydroxydecanoyl-[acyl-carrier protein] <=> trans-Dec-2-enoyl-[acp] + H2O (R04535, EC 4.2.1.59). Catalysed by 3-hydroxyacyl-[acyl-carrier-protein] dehydratase: fabZ.
Step 16: trans-Dec-2-enoyl-[acp] <=> Decanoyl-[acp]. Decanoyl-[acp] + NAD+ <=> trans-Dec-2-enoyl-[acp] + NADH + H+ (R04961, EC 1.3.1.9). Catalysed by enoyl-[acyl-carrier protein] reductase I: Loa_00886. Alternatively: Decanoyl-[acp] + NADP+ <=> trans-Dec-2-enoyl-[acp] + NADPH + H+ (R04962, EC 1.3.1.10, 1.3.1.104). Catalysed by enoyl-[acyl-carrier protein] reductase I: Loa_00886; enoyl-[acyl-carrier protein] reductase III: Loa_00420.
Step 17: Decanoyl-[acp] + Malonyl-[acyl-carrier protein] <=> 3-Oxododecanoyl-[acp]. Decanoyl-[acp] + Malonyl-[acyl-carrier protein] <=> 3-Oxododecanoyl-[acp] + CO2 + Acyl-carrier protein (R04963, EC 2.3.1.179, 2.3.1.41). Catalysed by 3-oxoacyl-[acyl-carrier-protein] synthase I: Loa_00426; 3-oxoacyl-[acyl-carrier-protein] synthase II: Loa_00127, Loa_00425, Loa_00747, Loa_01128.
Step 18: 3-Oxododecanoyl-[acp] <=> (3R)-3-Hydroxydodecanoyl-[acyl-carrier protein]. (3R)-3-Hydroxydodecanoyl-[acyl-carrier protein] + NADP+ <=> 3-Oxododecanoyl-[acp] + NADPH + H+ (R04964, EC 1.1.1.100). Catalysed by 3-oxoacyl-[acyl-carrier protein] reductase: Loa_01126.
Step 19: (3R)-3-Hydroxydodecanoyl-[acyl-carrier protein] <=> trans-Dodec-2-enoyl-[acp]. (3R)-3-Hydroxydodecanoyl-[acyl-carrier protein] <=> trans-Dodec-2-enoyl-[acp] + H2O (R04965, EC 4.2.1.59). Catalysed by 3-hydroxyacyl-[acyl-carrier-protein] dehydratase: fabZ.
Step 20: trans-Dodec-2-enoyl-[acp] <=> Dodecanoyl-[acyl-carrier protein]. Dodecanoyl-[acyl-carrier protein] + NAD+ <=> trans-Dodec-2-enoyl-[acp] + NADH + H+ (R04724, EC 1.3.1.9). Catalysed by enoyl-[acyl-carrier protein] reductase I: Loa_00886. Alternatively: Dodecanoyl-[acyl-carrier protein] + NADP+ <=> trans-Dodec-2-enoyl-[acp] + NADPH + H+ (R04725, EC 1.3.1.10, 1.3.1.104). Catalysed by enoyl-[acyl-carrier protein] reductase I: Loa_00886; enoyl-[acyl-carrier protein] reductase III: Loa_00420.
Step 21: Dodecanoyl-[acyl-carrier protein] + Malonyl-[acyl-carrier protein] <=> 3-Oxotetradecanoyl-[acp]. Dodecanoyl-[acyl-carrier protein] + Malonyl-[acyl-carrier protein] <=> 3-Oxotetradecanoyl-[acp] + CO2 + Acyl-carrier protein (R04726, EC 2.3.1.179, 2.3.1.41). Catalysed by 3-oxoacyl-[acyl-carrier-protein] synthase I: Loa_00426; 3-oxoacyl-[acyl-carrier-protein] synthase II: Loa_00127, Loa_00425, Loa_00747, Loa_01128.
Step 22: 3-Oxotetradecanoyl-[acp] <=> (3R)-3-Hydroxytetradecanoyl-[acyl-carrier protein]. (3R)-3-Hydroxytetradecanoyl-[acyl-carrier protein] + NADP+ <=> 3-Oxotetradecanoyl-[acp] + NADPH + H+ (R04566, EC 1.1.1.100). Catalysed by 3-oxoacyl-[acyl-carrier protein] reductase: Loa_01126.
Step 23: (3R)-3-Hydroxytetradecanoyl-[acyl-carrier protein] <=> trans-Tetradec-2-enoyl-[acp]. (3R)-3-Hydroxytetradecanoyl-[acyl-carrier protein] <=> trans-Tetradec-2-enoyl-[acp] + H2O (R04568, EC 4.2.1.59). Catalysed by 3-hydroxyacyl-[acyl-carrier-protein] dehydratase: fabZ.
Step 24: trans-Tetradec-2-enoyl-[acp] <=> Tetradecanoyl-[acp]. Tetradecanoyl-[acp] + NAD+ <=> trans-Tetradec-2-enoyl-[acp] + NADH + H+ (R04966, EC 1.3.1.9). Catalysed by enoyl-[acyl-carrier protein] reductase I: Loa_00886. Alternatively: Tetradecanoyl-[acp] + NADP+ <=> trans-Tetradec-2-enoyl-[acp] + NADPH + H+ (R04967, EC 1.3.1.10, 1.3.1.104). Catalysed by enoyl-[acyl-carrier protein] reductase I: Loa_00886; enoyl-[acyl-carrier protein] reductase III: Loa_00420.
Step 25: Tetradecanoyl-[acp] + Malonyl-[acyl-carrier protein] <=> 3-Oxohexadecanoyl-[acp]. Tetradecanoyl-[acp] + Malonyl-[acyl-carrier protein] <=> 3-Oxohexadecanoyl-[acp] + CO2 + Acyl-carrier protein (R04968, EC 2.3.1.179, 2.3.1.41). Catalysed by 3-oxoacyl-[acyl-carrier-protein] synthase I: Loa_00426; 3-oxoacyl-[acyl-carrier-protein] synthase II: Loa_00127, Loa_00425, Loa_00747, Loa_01128.
Step 26: 3-Oxohexadecanoyl-[acp] <=> (3R)-3-Hydroxypalmitoyl-[acyl-carrier protein]. (3R)-3-Hydroxypalmitoyl-[acyl-carrier protein] + NADP+ <=> 3-Oxohexadecanoyl-[acp] + NADPH + H+ (R04543, EC 1.1.1.100). Catalysed by 3-oxoacyl-[acyl-carrier protein] reductase: Loa_01126.
Step 27: (3R)-3-Hydroxypalmitoyl-[acyl-carrier protein] <=> trans-Hexadec-2-enoyl-[acp]. (3R)-3-Hydroxypalmitoyl-[acyl-carrier protein] <=> trans-Hexadec-2-enoyl-[acp] + H2O (R04544, EC 4.2.1.59). Catalysed by 3-hydroxyacyl-[acyl-carrier-protein] dehydratase: fabZ.
Step 28: trans-Hexadec-2-enoyl-[acp] <=> Hexadecanoyl-[acp]. Hexadecanoyl-[acp] + NAD+ <=> trans-Hexadec-2-enoyl-[acp] + NADH + H+ (R04969, EC 1.3.1.9). Catalysed by enoyl-[acyl-carrier protein] reductase I: Loa_00886. Alternatively: Hexadecanoyl-[acp] + NADP+ <=> trans-Hexadec-2-enoyl-[acp] + NADPH + H+ (R04970, EC 1.3.1.10, 1.3.1.104). Catalysed by enoyl-[acyl-carrier protein] reductase I: Loa_00886; enoyl-[acyl-carrier protein] reductase III: Loa_00420.

beta-Oxidation (module M00087, complete in this genome)
Step 1: Palmitoyl-CoA <=> trans-Hexadec-2-enoyl-CoA. Palmitoyl-CoA + FAD <=> trans-Hexadec-2-enoyl-CoA + FADH2 (R01279, EC 1.3.99.-). Catalysed by acyl-CoA dehydrogenase: Loa_00357, Loa_01726.
Step 2: trans-Hexadec-2-enoyl-CoA <=> (S)-3-Hydroxyhexadecanoyl-CoA. (S)-3-Hydroxyhexadecanoyl-CoA <=> trans-Hexadec-2-enoyl-CoA + H2O (R04738, EC 4.2.1.17). Catalysed by 3-hydroxyacyl-CoA dehydrogenase / enoyl-CoA hydratase / 3-hydroxybutyryl-CoA epimerase: fadB (Loa_01510).
Step 3: (S)-3-Hydroxyhexadecanoyl-CoA <=> 3-Oxopalmitoyl-CoA. (S)-3-Hydroxyhexadecanoyl-CoA + NAD+ <=> 3-Oxopalmitoyl-CoA + NADH + H+ (R04737, EC 1.1.1.35). Catalysed by 3-hydroxyacyl-CoA dehydrogenase / enoyl-CoA hydratase / 3-hydroxybutyryl-CoA epimerase: fadB; 3-hydroxyacyl-CoA dehydrogenase: Loa_01631.
Step 4: 3-Oxopalmitoyl-CoA <=> Tetradecanoyl-CoA + Acetyl-CoA. Tetradecanoyl-CoA + Acetyl-CoA <=> CoA + 3-Oxopalmitoyl-CoA (R03991, EC 2.3.1.16). Catalysed by acetyl-CoA acyltransferase: Loa_01629.
Step 5: Tetradecanoyl-CoA <=> trans-Tetradec-2-enoyl-CoA. Tetradecanoyl-CoA + FAD <=> trans-Tetradec-2-enoyl-CoA + FADH2 (R03990, EC 1.3.99.-). Catalysed by acyl-CoA dehydrogenase: Loa_00357, Loa_01726.
Step 6: trans-Tetradec-2-enoyl-CoA <=> (S)-3-Hydroxytetradecanoyl-CoA. (S)-3-Hydroxytetradecanoyl-CoA <=> trans-Tetradec-2-enoyl-CoA + H2O (R04740, EC 4.2.1.17). Catalysed by 3-hydroxyacyl-CoA dehydrogenase / enoyl-CoA hydratase / 3-hydroxybutyryl-CoA epimerase: fadB.
Step 7: (S)-3-Hydroxytetradecanoyl-CoA <=> 3-Oxotetradecanoyl-CoA. (S)-3-Hydroxytetradecanoyl-CoA + NAD+ <=> 3-Oxotetradecanoyl-CoA + NADH (R04739, EC 1.1.1.35). Catalysed by 3-hydroxyacyl-CoA dehydrogenase / enoyl-CoA hydratase / 3-hydroxybutyryl-CoA epimerase: fadB; 3-hydroxyacyl-CoA dehydrogenase: Loa_01631.
Step 8: 3-Oxotetradecanoyl-CoA <=> Lauroyl-CoA + Acetyl-CoA. Lauroyl-CoA + Acetyl-CoA <=> CoA + 3-Oxotetradecanoyl-CoA (R03858, EC 2.3.1.16). Catalysed by acetyl-CoA acyltransferase: Loa_01629.
Step 9: Lauroyl-CoA <=> 2-trans-Dodecenoyl-CoA. Lauroyl-CoA + FAD <=> 2-trans-Dodecenoyl-CoA + FADH2 (R03857, EC 1.3.99.-). Catalysed by acyl-CoA dehydrogenase: Loa_00357, Loa_01726.
Step 10: 2-trans-Dodecenoyl-CoA <=> (S)-3-Hydroxydodecanoyl-CoA. (S)-3-Hydroxydodecanoyl-CoA <=> 2-trans-Dodecenoyl-CoA + H2O (R04170, EC 4.2.1.17). Catalysed by 3-hydroxyacyl-CoA dehydrogenase / enoyl-CoA hydratase / 3-hydroxybutyryl-CoA epimerase: fadB.
Step 11: (S)-3-Hydroxydodecanoyl-CoA <=> 3-Oxododecanoyl-CoA. (S)-3-Hydroxydodecanoyl-CoA + NAD+ <=> 3-Oxododecanoyl-CoA + NADH + H+ (R04741, EC 1.1.1.35). Catalysed by 3-hydroxyacyl-CoA dehydrogenase / enoyl-CoA hydratase / 3-hydroxybutyryl-CoA epimerase: fadB; 3-hydroxyacyl-CoA dehydrogenase: Loa_01631.
Step 12: 3-Oxododecanoyl-CoA <=> Decanoyl-CoA + Acetyl-CoA. Decanoyl-CoA + Acetyl-CoA <=> CoA + 3-Oxododecanoyl-CoA (R04742, EC 2.3.1.16). Catalysed by acetyl-CoA acyltransferase: Loa_01629.
Step 13: Decanoyl-CoA <=> trans-Dec-2-enoyl-CoA. Decanoyl-CoA + FAD <=> trans-Dec-2-enoyl-CoA + FADH2 (R04754, EC 1.3.99.-). Catalysed by acyl-CoA dehydrogenase: Loa_00357, Loa_01726.
Step 14: trans-Dec-2-enoyl-CoA <=> (S)-Hydroxydecanoyl-CoA. (S)-Hydroxydecanoyl-CoA <=> trans-Dec-2-enoyl-CoA + H2O (R04744, EC 4.2.1.17). Catalysed by 3-hydroxyacyl-CoA dehydrogenase / enoyl-CoA hydratase / 3-hydroxybutyryl-CoA epimerase: fadB.
Step 15: (S)-Hydroxydecanoyl-CoA <=> 3-Oxodecanoyl-CoA. (S)-Hydroxydecanoyl-CoA + NAD+ <=> 3-Oxodecanoyl-CoA + NADH + H+ (R04743, EC 1.1.1.35). Catalysed by 3-hydroxyacyl-CoA dehydrogenase: Loa_01631.
Step 16: 3-Oxodecanoyl-CoA <=> Octanoyl-CoA + Acetyl-CoA. Octanoyl-CoA + Acetyl-CoA <=> CoA + 3-Oxodecanoyl-CoA (R03778, EC 2.3.1.16). Catalysed by acetyl-CoA acyltransferase: Loa_01629.
Step 17: Octanoyl-CoA <=> trans-Oct-2-enoyl-CoA. Octanoyl-CoA + FAD <=> trans-Oct-2-enoyl-CoA + FADH2 (R03777, EC 1.3.99.-). Catalysed by acyl-CoA dehydrogenase: Loa_00357, Loa_01726.
Step 18: trans-Oct-2-enoyl-CoA <=> (S)-3-Hydroxyoctanoyl-CoA. (S)-3-Hydroxyoctanoyl-CoA <=> trans-Oct-2-enoyl-CoA + H2O (R04746, EC 4.2.1.17). Catalysed by 3-hydroxyacyl-CoA dehydrogenase / enoyl-CoA hydratase / 3-hydroxybutyryl-CoA epimerase: fadB.
Step 19: (S)-3-Hydroxyoctanoyl-CoA <=> 3-Oxooctanoyl-CoA. (S)-3-Hydroxyoctanoyl-CoA + NAD+ <=> 3-Oxooctanoyl-CoA + NADH + H+ (R04745, EC 1.1.1.35). Catalysed by 3-hydroxyacyl-CoA dehydrogenase / enoyl-CoA hydratase / 3-hydroxybutyryl-CoA epimerase: fadB; 3-hydroxyacyl-CoA dehydrogenase: Loa_01631.
Step 20: 3-Oxooctanoyl-CoA <=> Hexanoyl-CoA + Acetyl-CoA. Hexanoyl-CoA + Acetyl-CoA <=> CoA + 3-Oxooctanoyl-CoA (R04747, EC 2.3.1.16). Catalysed by acetyl-CoA acyltransferase: Loa_01629.
Step 21: Hexanoyl-CoA <=> trans-Hex-2-enoyl-CoA. Hexanoyl-CoA + FAD <=> trans-Hex-2-enoyl-CoA + FADH2 (R04751, EC 1.3.99.-). Catalysed by acyl-CoA dehydrogenase: Loa_00357, Loa_01726.
Step 22: trans-Hex-2-enoyl-CoA <=> (S)-Hydroxyhexanoyl-CoA. (S)-Hydroxyhexanoyl-CoA <=> trans-Hex-2-enoyl-CoA + H2O (R04749, EC 4.2.1.17). Catalysed by 3-hydroxyacyl-CoA dehydrogenase / enoyl-CoA hydratase / 3-hydroxybutyryl-CoA epimerase: fadB.
Step 23: (S)-Hydroxyhexanoyl-CoA <=> 3-Oxohexanoyl-CoA. (S)-Hydroxyhexanoyl-CoA + NAD+ <=> 3-Oxohexanoyl-CoA + NADH + H+ (R04748, EC 1.1.1.35). Catalysed by 3-hydroxyacyl-CoA dehydrogenase / enoyl-CoA hydratase / 3-hydroxybutyryl-CoA epimerase: fadB; 3-hydroxyacyl-CoA dehydrogenase: Loa_01631.
Step 24: 3-Oxohexanoyl-CoA <=> Butanoyl-CoA + Acetyl-CoA. Acetyl-CoA + Butanoyl-CoA <=> CoA + 3-Oxohexanoyl-CoA (R01177, EC 2.3.1.16, 2.3.1.9). Catalysed by acetyl-CoA C-acetyltransferase: fadA (Loa_01509), Loa_02213; acetyl-CoA acyltransferase: Loa_01629.
Step 25: Butanoyl-CoA <=> Crotonoyl-CoA. Butanoyl-CoA + FAD <=> FADH2 + Crotonoyl-CoA (R01175, EC 1.3.99.-). Catalysed by acyl-CoA dehydrogenase: Loa_00357, Loa_01726.
Step 26: Crotonoyl-CoA <=> (S)-3-Hydroxybutanoyl-CoA. (S)-3-Hydroxybutanoyl-CoA <=> Crotonoyl-CoA + H2O (R03026, EC 4.2.1.150, 4.2.1.17). Catalysed by short-chain-enoyl-CoA hydratase: Loa_01260; 3-hydroxyacyl-CoA dehydrogenase / enoyl-CoA hydratase / 3-hydroxybutyryl-CoA epimerase: fadB.
Step 27: (S)-3-Hydroxybutanoyl-CoA <=> Acetoacetyl-CoA. (S)-3-Hydroxybutanoyl-CoA + NAD+ <=> Acetoacetyl-CoA + NADH + H+ (R01975, EC 1.1.1.35). Catalysed by 3-hydroxyacyl-CoA dehydrogenase / enoyl-CoA hydratase / 3-hydroxybutyryl-CoA epimerase: fadB; 3-hydroxyacyl-CoA dehydrogenase: Loa_01631.
Step 28: Acetoacetyl-CoA <=> Acetyl-CoA. 2 Acetyl-CoA <=> CoA + Acetoacetyl-CoA (R00238, EC 2.3.1.16, 2.3.1.9). Catalysed by acetyl-CoA C-acetyltransferase: fadA, Loa_02213; acetyl-CoA acyltransferase: Loa_01629.

Citrate cycle (TCA cycle, Krebs cycle) (module M00009, complete in this genome)
Step 1: Acetyl-CoA + Oxaloacetate <=> Citrate. Citrate + CoA <=> Acetyl-CoA + H2O + Oxaloacetate (R00351, EC 2.3.3.1, 2.3.3.5). Catalysed by citrate synthase: gltA (Loa_01799); 2-methylcitrate synthase: prpC (Loa_01671).
Step 2: Citrate <=> Isocitrate. Citrate <=> cis-Aconitate + H2O (R01325, EC 4.2.1.3). Catalysed by aconitate hydratase: acnA1 (Loa_00585), acnA2 (Loa_01683). Then: Isocitrate <=> cis-Aconitate + H2O (R01900, EC 4.2.1.3). Catalysed by aconitate hydratase: acnA1, acnA2. Alternatively: Citrate <=> Isocitrate (R01324, EC 4.2.1.3). Catalysed by aconitate hydratase: acnA1, acnA2.
Step 3: Isocitrate <=> 2-Oxoglutarate. Isocitrate + NADP+ <=> Oxalosuccinate + NADPH + H+ (R01899, EC 1.1.1.42). Catalysed by isocitrate dehydrogenase: icdA (Loa_01220). Then: Oxalosuccinate <=> 2-Oxoglutarate + CO2 (R00268, EC 1.1.1.42). Catalysed by isocitrate dehydrogenase: icdA. Alternatively: Isocitrate + NADP+ <=> 2-Oxoglutarate + CO2 + NADPH + H+ (R00267, EC 1.1.1.42). Catalysed by isocitrate dehydrogenase: icdA.
Step 4: 2-Oxoglutarate + Enzyme N6-(lipoyl)lysine => [Dihydrolipoyllysine-residue succinyltransferase] S-succinyldihydrolipoyllysine. 2-Oxoglutarate + Thiamin diphosphate <=> 3-Carboxy-1-hydroxypropyl-ThPP + CO2 (R00621, EC 1.2.4.2). Catalysed by 2-oxoglutarate dehydrogenase E1 component: sucA2 (Loa_00537). Then: 3-Carboxy-1-hydroxypropyl-ThPP + Enzyme N6-(lipoyl)lysine <=> [Dihydrolipoyllysine-residue succinyltransferase] S-succinyldihydrolipoyllysine + Thiamin diphosphate (R03316, EC 1.2.4.2). Catalysed by 2-oxoglutarate dehydrogenase E1 component: sucA2. Alternatively: 2-Oxoglutarate + Enzyme N6-(lipoyl)lysine <=> [Dihydrolipoyllysine-residue succinyltransferase] S-succinyldihydrolipoyllysine + CO2 (R01700, EC 1.2.4.2). Catalysed by 2-oxoglutarate dehydrogenase E1 component: sucA2.
Step 5: [Dihydrolipoyllysine-residue succinyltransferase] S-succinyldihydrolipoyllysine => Succinyl-CoA + Enzyme N6-(dihydrolipoyl)lysine. Succinyl-CoA + Enzyme N6-(dihydrolipoyl)lysine <=> CoA + [Dihydrolipoyllysine-residue succinyltransferase] S-succinyldihydrolipoyllysine (R02570, EC 2.3.1.61). Catalysed by 2-oxoglutarate dehydrogenase E2 component (dihydrolipoamide succinyltransferase): sucB (Loa_00538).
Step 6: Enzyme N6-(dihydrolipoyl)lysine <=> Enzyme N6-(lipoyl)lysine. Enzyme N6-(dihydrolipoyl)lysine + NAD+ <=> Enzyme N6-(lipoyl)lysine + NADH + H+ (R07618, EC 1.8.1.4). Catalysed by dihydrolipoyl dehydrogenase: Loa_01811, Loa_02511.
* Alternative to steps 4-5: 2-Oxoglutarate <=> Succinyl-CoA. 2 Reduced ferredoxin + Succinyl-CoA + CO2 + 2 H+ <=> 2 Oxidized ferredoxin + 2-Oxoglutarate + CoA (R01197, EC 1.2.7.11, 1.2.7.3). Catalysed by 2-oxoglutarate/2-oxoacid ferredoxin oxidoreductase subunit alpha: korA (Loa_01176); 2-oxoglutarate/2-oxoacid ferredoxin oxidoreductase subunit beta: Loa_01177.
Step 7: Succinyl-CoA <=> Succinate. ATP + Succinate + CoA <=> ADP + Orthophosphate + Succinyl-CoA (R00405, EC 6.2.1.5). Catalysed by succinyl-CoA synthetase alpha subunit: sucD (Loa_00540); succinyl-CoA synthetase beta subunit: sucC (Loa_00539).
Step 8: Succinate <=> Fumarate. Quinone + Succinate <=> Hydroquinone + Fumarate (R02164, EC 1.3.5.1). Catalysed by succinate dehydrogenase flavoprotein subunit: sdhA1 (Loa_00534); succinate dehydrogenase iron-sulfur subunit: sdhB (Loa_00535); succinate dehydrogenase cytochrome b subunit: sdhC (Loa_00532); succinate dehydrogenase membrane anchor subunit: sdhD (Loa_00533).
Step 9: Fumarate <=> (S)-Malate. (S)-Malate <=> Fumarate + H2O (R01082, EC 4.2.1.2). Catalysed by fumarate hydratase, class II: fumC1 (Loa_00080), fumC2 (Loa_02809).
Step 10: (S)-Malate <=> Oxaloacetate. (S)-Malate + NAD+ <=> Oxaloacetate + NADH + H+ (R00342, EC 1.1.1.37). Catalysed by malate dehydrogenase: mdh (Loa_00771).

Histidine biosynthesis, PRPP => histidine (module M00026, complete in this genome)
Step 1: 5-Phospho-alpha-D-ribose 1-diphosphate <=> 1-(5-Phospho-D-ribosyl)-ATP. 1-(5-Phospho-D-ribosyl)-ATP + Diphosphate <=> ATP + 5-Phospho-alpha-D-ribose 1-diphosphate (R01071, EC 2.4.2.17). Catalysed by ATP phosphoribosyltransferase: Loa_01078.
Step 2: 1-(5-Phospho-D-ribosyl)-ATP <=> Phosphoribosyl-AMP. 1-(5-Phospho-D-ribosyl)-ATP + H2O <=> Phosphoribosyl-AMP + Diphosphate (R04035, EC 3.6.1.31). Catalysed by phosphoribosyl-AMP cyclohydrolase / phosphoribosyl-ATP pyrophosphohydrolase: Loa_01070.
Step 3: Phosphoribosyl-AMP <=> 5-(5-Phospho-D-ribosylaminoformimino)-1-(5-phosphoribosyl)-imidazole-4-carboxamide. Phosphoribosyl-AMP + H2O <=> 5-(5-Phospho-D-ribosylaminoformimino)-1-(5-phosphoribosyl)-imidazole-4-carboxamide (R04037, EC 3.5.4.19). Catalysed by phosphoribosyl-AMP cyclohydrolase / phosphoribosyl-ATP pyrophosphohydrolase: Loa_01070.
Step 4: 5-(5-Phospho-D-ribosylaminoformimino)-1-(5-phosphoribosyl)-imidazole-4-carboxamide <=> N-(5'-Phospho-D-1'-ribulosylformimino)-5-amino-1-(5''-phospho-D-ribosyl)-4-imidazolecarboxamide (R04640, EC 5.3.1.16). Catalysed by phosphoribosylformimino-5-aminoimidazole carboxamide ribotide isomerase: Loa_01072.
Step 5: N-(5'-Phospho-D-1'-ribulosylformimino)-5-amino-1-(5''-phospho-D-ribosyl)-4-imidazolecarboxamide <=> D-erythro-1-(Imidazol-4-yl)glycerol 3-phosphate. N-(5'-Phospho-D-1'-ribulosylformimino)-5-amino-1-(5''-phospho-D-ribosyl)-4-imidazolecarboxamide + L-Glutamine <=> D-erythro-1-(Imidazol-4-yl)glycerol 3-phosphate + 1-(5'-Phosphoribosyl)-5-amino-4-imidazolecarboxamide + L-Glutamate (R04558, EC 4.3.2.10). Catalysed by imidazole glycerol-phosphate synthase subunit HisF: Loa_01071; imidazole glycerol-phosphate synthase subunit HisH: Loa_01073.
Step 6: D-erythro-1-(Imidazol-4-yl)glycerol 3-phosphate <=> 3-(Imidazol-4-yl)-2-oxopropyl phosphate. D-erythro-1-(Imidazol-4-yl)glycerol 3-phosphate <=> 3-(Imidazol-4-yl)-2-oxopropyl phosphate + H2O (R03457, EC 4.2.1.19). Catalysed by imidazoleglycerol-phosphate dehydratase / histidinol-phosphatase: Loa_01074.
Step 7: 3-(Imidazol-4-yl)-2-oxopropyl phosphate <=> L-Histidinol phosphate. L-Histidinol phosphate + 2-Oxoglutarate <=> 3-(Imidazol-4-yl)-2-oxopropyl phosphate + L-Glutamate (R03243, EC 2.6.1.9). Catalysed by histidinol-phosphate aminotransferase: Loa_01063, Loa_01076.
Step 8: L-Histidinol phosphate <=> L-Histidinol. L-Histidinol phosphate + H2O <=> L-Histidinol + Orthophosphate (R03013, EC 3.1.3.15). Catalysed by imidazoleglycerol-phosphate dehydratase / histidinol-phosphatase: Loa_01074.
Step 9: L-Histidinol <=> L-Histidinal. L-Histidinol + NAD+ <=> L-Histidinal + NADH + H+ (R03012, EC 1.1.1.23). Catalysed by histidinol dehydrogenase: Loa_01077.
Step 10: L-Histidinal <=> L-Histidine. L-Histidinal + H2O + NAD+ <=> L-Histidine + NADH + H+ (R01163, EC 1.1.1.23). Catalysed by histidinol dehydrogenase: Loa_01077.

Lysine biosynthesis, succinyl-DAP pathway, aspartate => lysine (module M00016, complete in this genome)
Step 1: L-Aspartate <=> 4-Phospho-L-aspartate. ATP + L-Aspartate <=> ADP + 4-Phospho-L-aspartate (R00480, EC 2.7.2.4). Catalysed by aspartate kinase: Loa_02165; bifunctional diaminopimelate decarboxylase / aspartate kinase: Loa_01051.
Step 2: 4-Phospho-L-aspartate <=> L-Aspartate 4-semialdehyde. L-Aspartate 4-semialdehyde + Orthophosphate + NADP+ <=> 4-Phospho-L-aspartate + NADPH + H+ (R02291, EC 1.2.1.11). Catalysed by aspartate-semialdehyde dehydrogenase: Loa_00899.
Step 3: L-Aspartate 4-semialdehyde <=> (2S,4S)-4-Hydroxy-2,3,4,5-tetrahydrodipicolinate. L-Aspartate 4-semialdehyde + Pyruvate <=> (2S,4S)-4-Hydroxy-2,3,4,5-tetrahydrodipicolinate + H2O (R10147, EC 4.3.3.7). Catalysed by 4-hydroxy-tetrahydrodipicolinate synthase: Loa_02263.
Step 4: (2S,4S)-4-Hydroxy-2,3,4,5-tetrahydrodipicolinate <=> 2,3,4,5-Tetrahydrodipicolinate. 2,3,4,5-Tetrahydrodipicolinate + NAD+ + H2O <=> (2S,4S)-4-Hydroxy-2,3,4,5-tetrahydrodipicolinate + NADH + H+ (R04198, EC 1.17.1.8). Catalysed by 4-hydroxy-tetrahydrodipicolinate reductase: Loa_00160. Alternatively: 2,3,4,5-Tetrahydrodipicolinate + NADP+ + H2O <=> (2S,4S)-4-Hydroxy-2,3,4,5-tetrahydrodipicolinate + NADPH + H+ (R04199, EC 1.17.1.8). Catalysed by 4-hydroxy-tetrahydrodipicolinate reductase: Loa_00160.
Step 5: 2,3,4,5-Tetrahydrodipicolinate <=> N-Succinyl-2-L-amino-6-oxoheptanedioate. Succinyl-CoA + 2,3,4,5-Tetrahydrodipicolinate + H2O <=> CoA + N-Succinyl-2-L-amino-6-oxoheptanedioate (R04365, EC 2.3.1.117). Catalysed by 2,3,4,5-tetrahydropyridine-2,6-dicarboxylate N-succinyltransferase: Loa_01898.
Step 6: N-Succinyl-2-L-amino-6-oxoheptanedioate <=> N-Succinyl-LL-2,6-diaminoheptanedioate. N-Succinyl-LL-2,6-diaminoheptanedioate + 2-Oxoglutarate <=> N-Succinyl-2-L-amino-6-oxoheptanedioate + L-Glutamate (R04475, EC 2.6.1.17). Catalysed by acetylornithine/N-succinyldiaminopimelate aminotransferase: Loa_00099.
Step 7: N-Succinyl-LL-2,6-diaminoheptanedioate <=> LL-2,6-Diaminoheptanedioate. N-Succinyl-LL-2,6-diaminoheptanedioate + H2O <=> Succinate + LL-2,6-Diaminoheptanedioate (R02734, EC 3.5.1.18). Catalysed by succinyl-diaminopimelate desuccinylase: Loa_01899.
Step 8: LL-2,6-Diaminoheptanedioate <=> meso-2,6-Diaminoheptanedioate (R02735, EC 5.1.1.7). Catalysed by diaminopimelate epimerase: Loa_00430.
Step 9: meso-2,6-Diaminoheptanedioate <=> L-Lysine. meso-2,6-Diaminoheptanedioate <=> L-Lysine + CO2 (R00451, EC 4.1.1.20). Catalysed by bifunctional diaminopimelate decarboxylase / aspartate kinase: Loa_01051.

Heme biosynthesis, plants and bacteria, glutamate => heme (module M00121, complete in this genome)
Step 1: L-Glutamate <=> L-Glutamyl-tRNA(Glu). tRNA(Glu) + L-Glutamate + ATP <=> L-Glutamyl-tRNA(Glu) + Diphosphate + AMP (R05578, EC 6.1.1.17). Catalysed by glutamyl-tRNA synthetase: Loa_00927.
Step 2: L-Glutamyl-tRNA(Glu) <=> (S)-4-Amino-5-oxopentanoate. L-Glutamyl-tRNA(Glu) + NADPH + H+ <=> (S)-4-Amino-5-oxopentanoate + tRNA(Glu) + NADP+ (R04109, EC 1.2.1.70). Catalysed by glutamyl-tRNA reductase: Loa_00817.
Step 3: (S)-4-Amino-5-oxopentanoate <=> 5-Aminolevulinate. 5-Aminolevulinate <=> (S)-4-Amino-5-oxopentanoate (R02272, EC 5.4.3.8). Catalysed by glutamate-1-semialdehyde 2,1-aminomutase: Loa_01674.
Step 4: 5-Aminolevulinate <=> Porphobilinogen. 2 5-Aminolevulinate <=> Porphobilinogen + 2 H2O (R00036, EC 4.2.1.24). Catalysed by porphobilinogen synthase: Loa_00966.
Step 5: Porphobilinogen <=> Hydroxymethylbilane. 4 Porphobilinogen + H2O <=> Hydroxymethylbilane + 4 Ammonia (R00084, EC 2.5.1.61). Catalysed by hydroxymethylbilane synthase: Loa_00496.
Step 6: Hydroxymethylbilane <=> Uroporphyrinogen III. Hydroxymethylbilane <=> Uroporphyrinogen III + H2O (R03165, EC 4.2.1.75). Catalysed by uroporphyrinogen-III synthase: Loa_00495.
Step 7: Uroporphyrinogen III <=> Coproporphyrinogen III. Uroporphyrinogen III <=> Coproporphyrinogen III + 4 CO2 (R03197, EC 4.1.1.37). Catalysed by uroporphyrinogen decarboxylase: Loa_02307.
Step 8: Coproporphyrinogen III <=> Protoporphyrinogen IX. Coproporphyrinogen III + Oxygen <=> Protoporphyrinogen IX + 2 CO2 + 2 H2O (R03220, EC 1.3.3.3). Catalysed by coproporphyrinogen III oxidase: Loa_01874.
Step 9: Protoporphyrinogen IX <=> Protoporphyrin. Protoporphyrinogen IX + 3 Acceptor <=> Protoporphyrin + 3 Reduced acceptor (R12605, EC 1.3.99.-). Catalysed by protoporphyrinogen IX oxidase: Loa_01676.
Step 10: Protoporphyrin <=> Heme. Protoporphyrin + Fe2+ <=> Heme + 2 H+ (R00310, EC 4.98.1.1). Catalysed by protoporphyrin/coproporphyrin ferrochelatase: Loa_02409.

Pimeloyl-ACP biosynthesis, BioC-BioH pathway, malonyl-ACP => pimeloyl-ACP (module M00572, complete in this genome)
Step 1: Malonyl-[acyl-carrier protein] <=> Malonyl-[acp] methyl ester. S-Adenosyl-L-methionine + Malonyl-[acyl-carrier protein] <=> S-Adenosyl-L-homocysteine + Malonyl-[acp] methyl ester (R09543, EC 2.1.1.197). Catalysed by malonyl-CoA O-methyltransferase: bioC (Loa_00824).
Step 2: Malonyl-[acp] methyl ester <=> 3-Ketoglutaryl-[acp] methyl ester. Malonyl-[acp] methyl ester + Malonyl-[acyl-carrier protein] <=> 3-Ketoglutaryl-[acp] methyl ester + CO2 + Acyl-carrier protein (R10115, EC 2.3.1.179, 2.3.1.41). Catalysed by 3-oxoacyl-[acyl-carrier-protein] synthase I: Loa_00426; 3-oxoacyl-[acyl-carrier-protein] synthase II: Loa_00127, Loa_00425, Loa_00747, Loa_01128.
Step 3: 3-Ketoglutaryl-[acp] methyl ester <=> 3-Hydroxyglutaryl-[acp] methyl ester. 3-Ketoglutaryl-[acp] methyl ester + NADPH + H+ <=> 3-Hydroxyglutaryl-[acp] methyl ester + NADP+ (R10116, EC 1.1.1.100). Catalysed by 3-oxoacyl-[acyl-carrier protein] reductase: Loa_01126.
Step 4: 3-Hydroxyglutaryl-[acp] methyl ester <=> Enoylglutaryl-[acp] methyl ester. 3-Hydroxyglutaryl-[acp] methyl ester <=> Enoylglutaryl-[acp] methyl ester + H2O (R10117, EC 4.2.1.59). Catalysed by 3-hydroxyacyl-[acyl-carrier-protein] dehydratase: fabZ.
Step 5: Enoylglutaryl-[acp] methyl ester <=> Glutaryl-[acp] methyl ester. Enoylglutaryl-[acp] methyl ester + NADPH + H+ <=> Glutaryl-[acp] methyl ester + NADP+ (R10118, EC 1.3.1.10). Catalysed by enoyl-[acyl-carrier protein] reductase I: Loa_00886.
Step 6: Glutaryl-[acp] methyl ester <=> 3-Ketopimeloyl-[acp] methyl ester. Glutaryl-[acp] methyl ester + Malonyl-[acyl-carrier protein] <=> 3-Ketopimeloyl-[acp] methyl ester + CO2 + Acyl-carrier protein (R10119, EC 2.3.1.179, 2.3.1.41). Catalysed by 3-oxoacyl-[acyl-carrier-protein] synthase I: Loa_00426; 3-oxoacyl-[acyl-carrier-protein] synthase II: Loa_00127, Loa_00425, Loa_00747, Loa_01128.
